Aminosugar metabolism in Prevotella disiens JCM 6334
Subsystem of AGORA2 Prevotella disiens JCM 6334, a genome-scale metabolic model of Prevotella disiens JCM 6334, version 2.01. It holds 9 reactions and 8 genes.
Reactions are grouped by the subsystem they have in other AGORA2 strains.

1. N-Acetyl-D-glucosamine amidohydrolase
   N-acetyl-D-glucosamine + Water -> Acetate + D-Glucosamine  (cytoplasm)
   Genes: g.208292.CDS.290
   MetaNetX MNXR5411

2. CDPglucose 4,6-hydro-lyase, EC 4.2.1.45
   CDPglucose -> CDP-4-dehydro-6-deoxy-D-glucose + Water  (cytoplasm)
   Genes: g.208292.CDS.778
   MetaNetX MNXR15051

3. Glutamine-Fructose-6-Phosphate Transaminase, EC 2.6.1.16
   D-Fructose 6-phosphate + L-glutamine -> D-Glucosamine 6-phosphate + L-glutamate  (cytoplasm)
   Genes: g.208292.CDS.370
   MetaNetX MNXR100107

4. UDP-N-Acetylglucosamine Diphosphorylase, EC 2.7.7.23
   N-Acetyl-D-glucosamine 1-phosphate + proton + UTP -> Diphosphate + UDP-N-acetyl-alpha-D-glucosamine(2-)  (cytoplasm)
   MetaNetX MNXR105033

5. UDP-N-acetylglucosamine 2-epimerase, EC 5.1.3.14
   UDP-N-acetyl-alpha-D-glucosamine(2-) <-> UDP-N-acetyl-D-mannosamine  (cytoplasm)
   Genes: g.208292.CDS.311
   MetaNetX MNXR55976

6. UDP-N-acetyl-D-glucosamine 2-epimerase (Hydrolysis), EC 3.2.1.183, 5.1.3.14, 5.1.3.7
   Water + UDP-N-acetyl-alpha-D-glucosamine(2-) <-> N-acetyl-D-mannosamine + proton + UDP  (cytoplasm)
   Genes: g.208292.CDS.311
   KEGG R00414; MetaNetX MNXR105025

7. UDP-N-Acetylglucosamine 4-Epimerase, EC 5.1.3.7
   UDP-N-acetyl-alpha-D-glucosamine(2-) <-> UDP-N-acetyl-D-galactosamine(2-)  (cytoplasm)
   Genes: g.208292.CDS.1521
   MetaNetX MNXR55978

8. UDP-N-acetylglucosamine acyltransferase, EC 2.3.1.129
   (R)-3-Hydroxytetradecanoyl-[acyl-carrier protein] + UDP-N-acetyl-alpha-D-glucosamine(2-) <-> acyl carrier protein + UDP-3-O-(3-hydroxytetradecanoyl)-N-acetylglucosamine  (cytoplasm)
   Genes: g.208292.CDS.368 or g.208292.CDS.751
   MetaNetX MNXR38095

9. UDP-N-acetylglucosamine 1-carboxyvinyltransferase (EC 2.5.1.7)
   Phosphoenolpyruvate + UDP-N-acetyl-alpha-D-glucosamine(2-) <-> hydrogenphosphate + UDP-N-acetyl-3-O-(1-carboxyvinyl)-D-glucosamine  (cytoplasm)
   Genes: g.208292.CDS.535
   MetaNetX MNXR55980

Genes: g.208292.CDS.290, g.208292.CDS.778, g.208292.CDS.370, g.208292.CDS.311, g.208292.CDS.1521, g.208292.CDS.368, g.208292.CDS.751, g.208292.CDS.535